Path2Models BMID000000140745: Pyruvate metabolism
Organism: Vibrio cholerae serotype O1 (strain MJ-1236)
41 reactions and 59 genes.
The model assigns no subsystems; reactions are grouped by the KEGG pathway of their KEGG reaction, so a group may be only a fragment of its pathway. Arrows are two-way because the pipeline did not curate directions.

- CoA + acetoacetyl-CoA(4-) <-> 2 acetyl-CoA(4-) in the intracellular. Acetyl-CoA:acetyl-CoA C-acetyltransferase (EC 2.3.1.16, 2.3.1.9), encoded by VCD_000635. KEGG R00238.
- dihydrolipoylprotein + acetyl-CoA(4-) <-> CoA + [Dihydrolipoyllysine-residue acetyltransferase] S-acetyldihydrolipoyllysine in the intracellular. acetyl-CoA:enzyme N6-(dihydrolipoyl)lysine S-acetyltransferase (EC 2.3.1.12), encoded by VCD_001942 or VCD_001725 or VCD_001941 or VCD_001943. KEGG R02569.
- H(+) + [Dihydrolipoyllysine-residue acetyltransferase] S-acetyldihydrolipoyllysine + Thiamine diphosphate <-> 2-Hydroxyethyl-ThPP + Enzyme N6-(lipoyl)lysine in the intracellular. R03270 (EC 1.2.4.1), encoded by VCD_001941 or VCD_001725 or VCD_001942 or VCD_001943. KEGG R03270.
- H(+) + H(+) + pyruvate + Thiamine diphosphate <-> CO(2) + 2-Hydroxyethyl-ThPP in the intracellular. pyruvate:thiamin diphosphate acetaldehydetransferase (decarboxylating) (EC 1.2.4.1, 2.2.1.6, 4.1.1.1), encoded by VCD_001941 or VCD_001498 or VCD_001499 or VCD_001873 or VCD_001874 or VCD_002786 or VCD_001725 or VCD_001942 or VCD_001943. KEGG R00014.
- CO(2) + ADP + phosphoenolpyruvate <-> ATP + oxaloacetate in the intracellular. ATP:oxaloacetate carboxy-lyase (transphosphorylating;phosphoenolpyruvate-forming) (EC 4.1.1.49), encoded by VCD_001630 or VCD_001717. KEGG R00341.
- H(+) + NADH(2-) + oxaloacetate <-> NAD(+) + (S)-malate in the intracellular. (S)-malate:NAD+ oxidoreductase (EC 1.1.1.299, 1.1.1.37, 1.1.1.38), encoded by VCD_001175. KEGG R00342.
- H2O + fumarate(2-) <-> (S)-malate in the intracellular. (S)-malate hydro-lyase (fumarate-forming) (EC 4.2.1.2), encoded by VCD_002804 or VCD_003032. KEGG R01082.
- NAD(+) + (S)-malate <-> NADH(2-) + CO(2) + pyruvate in the intracellular. (S)-malate:NAD+ oxidoreductase (decarboxylating) (EC 1.1.1.38, 1.1.1.39, 1.1.1.40, 4.1.1.3), encoded by VCD_003155 or VCD_001687. KEGG R00214.
- H(+) + oxaloacetate + phosphate <-> CO(2) + H2O + phosphoenolpyruvate in the intracellular. phosphate:oxaloacetate carboxy-lyase (adding phosphate;phosphoenolpyruvate-forming) (EC 4.1.1.31), encoded by VCD_001717 or VCD_001630. KEGG R00345.
- H(+) + oxaloacetate <-> CO(2) + pyruvate in the intracellular. oxaloacetate carboxy-lyase (pyruvate-forming) (EC 1.1.1.38, 1.1.1.40, 4.1.1.-, 4.1.1.3), encoded by VCD_001054 or VCD_001055 or VCD_001056 or VCD_003531 or VCD_003532 or VCD_003533. KEGG R00217, R00219.
- CO(2) + pyruvate + NADPH <-> NADP(+) + (S)-malate in the intracellular. (S)-Malate:NADP+ oxidoreductase(oxaloacetate-decarboxylating) (EC 1.1.1.38, 1.1.1.39, 1.1.1.40, 4.1.1.3), encoded by VCD_001687. KEGG R00216.
- H2O + acetyl-CoA(4-) + glyoxylate <-> H(+) + CoA + (S)-malate in the intracellular. acetyl-CoA:glyoxylate C-acetyltransferase (thioester-hydrolysing, carboxymethyl-forming) (EC 2.3.3.9, 4.1.3.2), encoded by VCD_000377 or VCD_003591. KEGG R00472.
- pyruvate + (S)-malate <-> (S)-lactate + oxaloacetate in the intracellular. (S)-Lactate:oxaloacetate oxidoreductase (EC 1.1.99.7), encoded by VCD_000354. KEGG R01447.
- 2 H(+) + pyruvate + 2 ferrocytochrome c <-> (S)-lactate + 2 ferricytochrome c in the intracellular. (S)-Lactate:ferricytochrome-c 2-oxidoreductase (EC 1.1.2.3), encoded by VCD_000354. KEGG R00196.
- H(+) + NADH(2-) + pyruvate <-> (S)-lactate + NAD(+) in the intracellular. (S)-Lactate:NAD+ oxidoreductase (EC 1.1.1.27), encoded by VCD_000354. KEGG R00703.
- H2O + acetaldehyde + NAD(+) <-> 2 H(+) + NADH(2-) + acetate in the intracellular. Acetaldehyde:NAD+ oxidoreductase (EC 1.17.1.4, 1.2.1.18, 1.2.1.19, 1.2.1.21, 1.2.1.22, 1.2.1.24, 1.2.1.28, 1.2.1.3, 1.2.1.31, 1.2.1.32, 1.2.1.36, 1.2.1.39, 1.2.1.41, 1.2.1.46, 1.2.1.47, 1.2.1.48, 1.2.1.5, 1.2.1.69, 1.2.1.8, 1.5.1.12), encoded by VCD_002555 or VCD_003508. KEGG R00710.
- acetyl phosphate(2-) + ADP <-> acetate + ATP in the intracellular. ATP:acetate phosphotransferase (EC 2.7.2.1, 2.7.2.15), encoded by VCD_000020 or VCD_003243. KEGG R00315.
- H(+) + acetate + ATP <-> diphosphate(3-) + acetyl AMP in the intracellular. ATP:acetate adenylyltransferase (EC 6.2.1.1), encoded by VCD_001322. KEGG R00316.
- H(+) + AMP + acetyl-CoA(4-) <-> CoA + acetyl AMP in the intracellular. acetyl adenylate:CoA acetyltransferase (EC 6.2.1.1), encoded by VCD_001322. KEGG R00236.
- acetyl phosphate(2-) + phosphate <-> diphosphate(3-) + acetate in the intracellular. diphosphate:acetate phosphotransferase (EC 2.7.2.12), encoded by VCD_000020 or VCD_003243. KEGG R00320.
- H2O + NADP(+) + acetaldehyde <-> 2 H(+) + acetate + NADPH in the intracellular. Acetaldehyde:NADP+ oxidoreductase (EC 1.2.1.3, 1.2.1.4, 1.2.1.5), encoded by VCD_002555 or VCD_003508. KEGG R00711.
- H2O + acetyl phosphate(2-) <-> H(+) + acetate + phosphate in the intracellular. Acetyl phosphate phosphohydrolase (EC 3.6.1.7), encoded by VCD_002985. KEGG R00317.
- CoA + acetate + ATP <-> acetyl-CoA(4-) + ADP + phosphate in the intracellular. Acetate:CoA ligase (ADP-forming) (EC 6.2.1.13), encoded by VCD_001322. KEGG R00229.
- H2O + acetyl-CoA(4-) + 3-methyl-2-oxobutanoate <-> H(+) + CoA + (2S)-2-isopropylmalate(2-) in the intracellular. acetyl-CoA:3-methyl-2-oxobutanoate C-acetyltransferase (thioester-hydrolysing, carboxymethyl-forming) (EC 2.3.3.13, 4.1.3.12), encoded by VCD_001866. KEGG R01213.
- H(+) + NADH(2-) + acetyl-CoA(4-) <-> CoA + acetaldehyde + NAD(+) in the intracellular. acetaldehyde:NAD+ oxidoreductase (CoA-acetylating) (EC 1.2.1.10), encoded by VCD_002334. KEGG R00228.
- H(+) + NADH(2-) + Enzyme N6-(lipoyl)lysine <-> dihydrolipoylprotein + NAD(+) in the intracellular. enzyme N6-(dihydrolipoyl)lysine:NAD+ oxidoreductase (EC 1.8.1.4), encoded by VCD_001725 or VCD_001943 or VCD_002280 or VCD_002281 or VCD_001941 or VCD_001942. KEGG R07618.
- H(+) + NADH(2-) + pyruvate <-> (R)-lactate + NAD(+) in the intracellular. (R)-Lactate:NAD+ oxidoreductase (EC 1.1.1.28), encoded by VCD_000057. KEGG R00704.
- H(+) + (R)-lactate + glutathione <-> (R)-S-lactoylglutathionate(1-) + H2O in the intracellular. (R)-S-Lactoylglutathione hydrolase (EC 3.1.2.6), encoded by VCD_002104. KEGG R01736.
- methylglyoxal + glutathione <-> (R)-S-lactoylglutathionate(1-) in the intracellular. (R)-S-Lactoylglutathione methylglyoxal-lyase (isomerizing) (EC 4.4.1.5), encoded by VCD_003328. KEGG R02530.
- CoA + acetyl phosphate(2-) <-> acetyl-CoA(4-) + phosphate in the intracellular. acetyl-CoA:phosphate acetyltransferase (EC 2.3.1.8), encoded by VCD_003244. KEGG R00230.
- CoA + pyruvate <-> acetyl-CoA(4-) + formate in the intracellular. Acetyl-CoA:formate C-acetyltransferase (EC 1.97.1.4, 2.3.1.54), encoded by VCD_002496 or VCD_001725 or VCD_001941 or VCD_001942 or VCD_001943. KEGG R00212.
- H(+) + malonyl-CoA(5-) + ADP + phosphate <-> acetyl-CoA(4-) + ATP + bicarbonate in the intracellular. Acetyl-CoA:carbon-dioxide ligase (ADP-forming) (EC 6.4.1.2), encoded by VCD_001324 or VCD_001325 or VCD_002097 or VCD_003338. KEGG R00742.
- pyruvate + ATP + bicarbonate <-> H(+) + oxaloacetate + ADP + phosphate in the intracellular. Pyruvate:carbon-dioxide ligase (ADP-forming) (EC 6.4.1.1), encoded by VCD_001054 or VCD_001055 or VCD_001056 or VCD_003531 or VCD_003532 or VCD_003533. KEGG R00344.
- H(+) + oxaloacetate + GTP <-> CO(2) + GDP(2-) + phosphoenolpyruvate in the intracellular. GTP:oxaloacetate carboxy-lyase (adding GTP;phosphoenolpyruvate-forming) (EC 4.1.1.32), encoded by VCD_001630 or VCD_001717. KEGG R00431.
- H(+) + CO(2) + reduced ferredoxin + acetyl-CoA(4-) <-> CoA + oxidized ferredoxin + pyruvate in the intracellular. pyruvate:ferredoxin 2-oxidoreductase (CoA-acetylating) (EC 1.2.7.-, 1.2.7.1), encoded by VCD_001725 or VCD_001941 or VCD_001942 or VCD_001943 or VCD_002496 or VCD_000798. KEGG R01196.
- pyruvate + ATP <-> H(+) + ADP + phosphoenolpyruvate in the intracellular. ATP:pyruvate 2-O-phosphotransferase (EC 2.7.1.40), encoded by VCD_000611 or VCD_001121 or VCD_002359 or VCD_003570 or VCD_000351. KEGG R00200.
- H2O + pyruvate + ATP <-> 2 H(+) + AMP + phosphoenolpyruvate + phosphate in the intracellular. ATP:pyruvate,water phosphotransferase (EC 2.7.9.2), encoded by VCD_000351 or VCD_000611 or VCD_001121 or VCD_002359. KEGG R00199.
- pyruvate + ribonucleoside triphosphate <-> ribonucleoside diphosphate + phosphoenolpyruvate in the intracellular. NTP:pyruvate O2-phosphotransferase (EC 2.7.1.40), encoded by VCD_000611 or VCD_001121 or VCD_002359 or VCD_000351. KEGG R02320.
- H(+) + CO(2) + phosphoenolpyruvate + IDP <-> ITP(3-) + oxaloacetate in the intracellular. ITP:oxaloacetate carboxy-lyase (adding ITP; phosphoenolpyruvate-forming) (EC 4.1.1.32, 4.1.1.49), encoded by VCD_001630 or VCD_001717. KEGG R00726.
- H(+) + oxaloacetate + NADPH <-> NADP(+) + (S)-malate in the intracellular. (S)-malate:NADP+ oxidoreductase (EC 1.1.1.299, 1.1.1.82), encoded by VCD_001175. KEGG R00343.
- succinate(2-) + Ubiquinone <-> Ubiquinol + fumarate(2-) in the intracellular. Succinate:ubiquinone oxidoreductase (EC 1.3.5.1), encoded by VCD_001707 or VCD_001708 or VCD_001709 or VCD_001710 or VCD_002276 or VCD_002277 or VCD_002278 or VCD_002279. KEGG R02164.